One subsystem of Path2Models BMID000000141363, a genome-scale metabolic model of Rubrivivax gelatinosus (strain NBRC 100245 / IL144): 1 reaction and 2 genes.
The model assigns no subsystems; reactions are grouped by the KEGG pathway of their KEGG reaction, so a group may be only a fragment of its pathway. Arrows are two-way because the pipeline did not curate directions.

1. sedoheptulose-7-phosphate:D-glyceraldehyde-3-phosphate glycolaldehydetransferase, EC 2.2.1.-, 2.2.1.1
   sedoheptulose 7-phosphate(2-) + 1-deoxy-1-imino-D-erythrose 4-phosphate <-> 3-amino-3-deoxy-D-fructose 6-phosphate + D-ribose 5-phosphate  (intracellular)
   Genes: RGE_36000 or RGE_44770
   KEGG R06590

Subsystem: Biosynthesis of ansamycins